A KEGG organism pathway
Organism: Gordonia sp. YC-JH1 (Prokaryotes > Bacteria > Actinomycetota > Gordonia)
Genes are placed on KEGG's reference pathway by orthology. The organism may not use every step.

## Reactions
- Benzene => Phenol. Benzene + Oxygen + NADH + H+ <=> Phenol + NAD+ + H2O (R10042, EC 1.14.13.244). Catalysed by phenol/toluene 2-monooxygenase (NADH) P3/A3: CXX93_06740; phenol/toluene 2-monooxygenase (NADH) P1/A1: CXX93_06730; phenol/toluene 2-monooxygenase (NADH) P2/A2: CXX93_06735; phenol/toluene 2-monooxygenase (NADH) P4/A4: CXX93_06745; phenol/toluene 2-monooxygenase (NADH) P5/A5: CXX93_06750.
- Phenol => Catechol. Phenol + Oxygen + NADH + H+ <=> Catechol + NAD+ + H2O (R10043, EC 1.14.13.244). Catalysed by phenol/toluene 2-monooxygenase (NADH) P3/A3: CXX93_06740; phenol/toluene 2-monooxygenase (NADH) P1/A1: CXX93_06730; phenol/toluene 2-monooxygenase (NADH) P2/A2: CXX93_06735; phenol/toluene 2-monooxygenase (NADH) P4/A4: CXX93_06745; phenol/toluene 2-monooxygenase (NADH) P5/A5: CXX93_06750.
- 2-Chloromaleylacetate => 2-Maleylacetate. 2-Chloromaleylacetate + NADH <=> 2-Maleylacetate + NAD+ + Cl- (R05355, EC 1.3.1.32). Catalysed by maleylacetate reductase: CXX93_13575.
- Benzene-1,2,4-triol => 2-Maleylacetate. Benzene-1,2,4-triol + Oxygen <=> 2-Maleylacetate (R03891, EC 1.13.11.37). Catalysed by hydroxyquinol 1,2-dioxygenase: CXX93_13580.
- 2,5-Dichloro-4-oxohex-2-enedioate => 2-Chloro-3-oxoadipate. 2,5-Dichloro-4-oxohex-2-enedioate + 2 NADH + 2 H+ <=> 2-Chloro-3-oxoadipate + Hydrochloric acid + 2 NAD+ (R06848, EC 1.3.1.32). Catalysed by maleylacetate reductase: CXX93_13575.
- Chloroacetic acid => Glycolate. Chloroacetic acid + H2O <=> Glycolate + Hydrochloric acid (R05287, EC 3.8.1.2). Catalysed by 2-haloacid dehalogenase: CXX93_15500.
- 2,4-Dichlorophenol => 3,5-Dichlorocatechol. 2,4-Dichlorophenol + Oxygen + NADPH + H+ <=> 3,5-Dichlorocatechol + NADP+ + H2O (R03997, EC 1.14.13.20). Catalysed by 2,4-dichlorophenol 6-monooxygenase: CXX93_14715.
- 4-Chlorophenol => 4-Chlorocatechol. 4-Chlorophenol + Oxygen + NADPH + H+ <=> 4-Chlorocatechol + NADP+ + H2O (R05441, EC 1.14.13.20). Catalysed by 2,4-dichlorophenol 6-monooxygenase: CXX93_14715.
- 4-Chlorocatechol => 3-Chloro-cis,cis-muconate. 4-Chlorocatechol + Oxygen <=> 3-Chloro-cis,cis-muconate (R04258, EC 1.13.11.1). Catalysed by catechol 1,2-dioxygenase: catA (CXX93_01320).
- Tetrachlorocatechol => Tetrachloro-cis,cis-muconate. Tetrachlorocatechol + Oxygen <=> Tetrachloro-cis,cis-muconate (R09134, EC 1.13.11.1). Catalysed by catechol 1,2-dioxygenase: catA.
- 2,3,5-Trichloromaleylacetate => 2,4-Dichloro-3-oxoadipate. 2,3,5-Trichloromaleylacetate + 2 NADH + 2 H+ <=> 2,4-Dichloro-3-oxoadipate + 2 NAD+ + Hydrochloric acid (R09137, EC 1.3.1.32). Catalysed by maleylacetate reductase: CXX93_13575.
- 2,3,5-Trichloromaleylacetate => 2,4-Dichloro-3-oxoadipate. 2,3,5-Trichloromaleylacetate + 2 NADPH + 2 H+ <=> 2,4-Dichloro-3-oxoadipate + 2 NADP+ + Hydrochloric acid (R09138, EC 1.3.1.32). Catalysed by maleylacetate reductase: CXX93_13575.

Name of this pathway: Chlorocyclohexane and chlorobenzene degradation - Gordonia sp. YC-JH1
KEGG pathway goc00361
Class: Metabolism > Xenobiotics biodegradation and metabolism
